A KEGG organism pathway
Organism: Salmonella enterica subsp. enterica serovar Paratyphi A AKU12601 (Prokaryotes > Bacteria > Enterobacteria > Salmonella)
Projected from a reference pathway through KEGG orthologs, so not all of it need apply to this organism.

Reactions:
  Malonyl-CoA + Acyl-carrier protein => Malonyl-[acyl-carrier protein]. Malonyl-CoA + Acyl-carrier protein <=> CoA + Malonyl-[acyl-carrier protein] (R01626, EC 2.3.1.39). Catalysed by [acyl-carrier-protein] S-malonyltransferase: SSPA1541.
  Apo-[acyl-carrier protein] => Acyl-carrier protein. CoA + Apo-[acyl-carrier protein] <=> Adenosine 3',5'-bisphosphate + Acyl-carrier protein (R01625, EC 2.7.8.7). Catalysed by holo-[acyl-carrier protein] synthase: SSPA0273; enterobactin synthetase component D / holo-[acyl-carrier protein] synthase: SSPA2000.

Other genes on the map:
  /: holo-[acyl-carrier protein] synthase [EC:6.3.2.14 2.7.8.7]
  SSPA1539: acyl carrier protein [K02078]
  SSPA2553: probable acyl carrier protein [K02078]

Compounds on the reference map, across all species:
Acetyl-CoA; D-Glucose; Malonyl-CoA; Acyl-carrier protein; alpha,alpha-Trehalose; Malonyl-[acyl-carrier protein]; Long-chain acyl-CoA; Apo-[acyl-carrier protein]; Long-chain acyl-[acyl-carrier protein]; Very-long-chain acyl-CoA; Glucose monomycolate; Very-long-chain alpha-carboxyacyl-CoA; Long-chain 3-oxoacyl-[acyl-carrier protein]; Long-chain (3R)-3-hydroxyacyl-[acyl-carrier protein]; Long-chain trans-2-enoyl-[acyl-carrier protein]; Very-long-chain acyl-[acyl-carrier protein]; Very-long-chain 3-oxoacyl-[acyl-carrier protein]; Very-long-chain (3R)-3-hydroxyacyl-[acyl-carrier protein]; Very-long-chain trans-2-enoyl-[acyl-carrier protein]; Ultra-long-chain mono-unsaturated acyl-[acyl-carrier protein]; Ultra-long-chain mono-unsaturated 3-oxo-fatty acyl-[acyl-carrier protein]; Ultra-long-chain mono-unsaturated (3R)-3-hydroxyacyl-[acyl-carrier protein]; Ultra-long-chain mono-unsaturated trans-2-enoyl-[acyl-carrier protein]; Ultra-long-chain di-unsaturated acyl-[acyl-carrier protein]; Ultra-long-chain di-unsaturated 3-oxo-fatty acyl-[acyl-carrier protein]; Ultra-long-chain di-unsaturated (3R)-3-hydroxyacyl-[acyl-carrier protein]; Ultra-long-chain di-unsaturated trans-2-enoyl-[acyl-carrier protein]; Meromycolic acid; Meromycoloyl-[acp Pks13]; Trehalose mycolic-beta-ketoester; Trehalose monomycolate; Trehalose dimycolate; Mycolic acid; mAGP

Name of this pathway: Mycolic acid biosynthesis - Salmonella enterica subsp. enterica serovar Paratyphi A AKU12601
KEGG pathway sek00074
Class: Metabolism > Lipid metabolism

Mycolic acids are alpha-alkyl, beta-hydroxy long-chain fatty acids, which are essential components of the cell walls of mycobacteria and related bacteria such as Nocardia and Rhodococcus. The structures of mycolic acids are composed of a meromycolic chain and an alpha-branch. Functional groups and carbon chain lengths vary depending on the genus, species and strain levels of bacteria. Corynebacteria also synthesize mycolic acids, called corynomycolic acids, which are shorter and less modified than mycobacterial mycolic acids. In mycobacteria, the biosynthetic pathway starts with de novo synthesis and elongation of fatty acids by FAS I and FAS II, respectively. FAS II products undergo further elongation, desaturation and modification to produce meromycolic acids, while carboxylation of very-long-chain acyl-CoA further elongated by FAS I yields carboxyacyl-CoA (alpha-branch). Mycolic beta-ketoester formed by condensation of the activated meromycolic chain and the carboxylated acyl chain, upon reduction, leads to the mature mycolate, TMM (trehalose monomycolate). Mycolyltransferase (Ag85) then catalyzes the transfer of a mycolate from TMM to the cell wall arabinogalactan and to other TMMs to form mAGP and TDM (trehalose dimycolate), respectively.

Related pathways:
  Fatty acid biosynthesis; Starch and sucrose metabolism
